Vitamins and Cofactor Biosynthesis in an organism or community that the file does not name
Subsystem of 2751_or_mb1_mdr_rdr_dp_mb2_lib_bz_fix (JorgeAEP/JorgeEspejel_MasterThesis), a genome-scale metabolic model of an organism or community that the file does not name. It holds 4 reactions and 3 genes.
The model file names no subsystems; reactions are grouped by the subsystem or pathway that their identifiers have in BiGG, VMH, KEGG or MetaCyc, so a group may be only a fragment of its pathway.

1. Acyl Carrier Protein Synthase, EC 3.6.1.-
   CoA + H2O → 2 H+ + Pantetheine 4'-phosphate + Adenosine 3',5'-bisphosphate  (cytosol)
   Genes: MPMADM_03295

2. Adenosylcobinamide-phosphate synthase, EC 6.3.1.10
   Adenosyl-cobyric acid + 1-Aminopropan-2-ol + ATP → Adenosyl cobinamide + ADP + H+ + Phosphate  (cytosol)
   Genes: MPMADM_03776

3. Adenosylcobinamide-phosphate synthase, EC 6.3.1.10
   Adenosyl-cobyric acid + D-1-Aminopropan-2-ol O-phosphate + ATP → Adenosyl cobinamide phosphate + ADP + H+ + Phosphate  (cytosol)
   Genes: MPMADM_03776

4. Phosphopantothenate-cysteine ligase, EC 6.3.2.5
   D-4'-Phosphopantothenate + CTP + L-Cysteine → N-((R)-4-Phosphopantothenoyl)-L-cysteine + CDP + H+ + Phosphate  (cytosol)
   Genes: MPMADM_01554